One subsystem of AGORA2 Prevotella micans DSM 21469 JCM 16134, a genome-scale metabolic model of Prevotella micans DSM 21469 JCM 16134, version 2.01: 5 reactions and 5 genes.
Reactions are grouped by the subsystem they have in other AGORA2 strains.

1. b-galactosidase, EC 3.2.1.23
   H2O + Lactose => D-Galactose + D-glucose  (cytoplasm)
   Genes: JCM16134_RS08950 or JCM16134_RS05565 or JCM16134_RS07735
   MetaNetX MNXR93705

2. Galactokinase, EC 2.7.1.6
   ATP + D-Galactose => ADP + D-galactopyranose 1-phosphate + H+  (cytoplasm)
   Genes: JCM16134_RS01875
   MetaNetX MNXR32659

3. UDPglucose-Hexose-1-Phosphate Uridylyltransferase, EC 2.7.7.12
   D-galactopyranose 1-phosphate + UDPglucose <=> D-Glucose 1-phosphate + UDP-D-galactose(2-)  (cytoplasm)
   KEGG R00955; MetaNetX MNXR105090

4. UTP-Glucose-1-Phosphate Uridylyltransferase, EC 2.7.7.9
   D-Glucose 1-phosphate + H+ + UTP <=> Diphosphate + UDPglucose  (cytoplasm)
   MetaNetX MNXR69105

5. UDPglucose 4-Epimerase, EC 5.1.3.2
   UDPglucose <=> UDP-D-galactose(2-)  (cytoplasm)
   Genes: JCM16134_RS07390
   KEGG R00291; MetaNetX MNXR105057

Subsystem: Galactose metabolism